Reactions with no subsystem in Homo sapiens (part 1 of 10)
Subsystem of batch_ecHMR2 (SysBioChalmers/EnzymeConstrained_humanModels), a genome-scale metabolic model of Homo sapiens. It holds 1834 reactions.

reaction | equation | compartment | EC | gene rule | PMID
(No1) | ethanol [cytosol] + NADP+ [cytosol] + 3.30688e-06 prot_P14550 [peroxisome] => acetaldehyde [cytosol] + H+ [cytosol] + NADPH [cytosol] | several | - | - | -
(reversible) (No1) | acetaldehyde [cytosol] + GAP [cytosol] + 5.33163e-07 prot_Q9Y315 [peroxisome] => 2-deoxy-D-ribose-5-phosphate [cytosol] | several | - | - | -
(No1) | 2-deoxy-D-ribose-5-phosphate [cytosol] + 5.33163e-07 prot_Q9Y315 [peroxisome] => acetaldehyde [cytosol] + GAP [cytosol] | several | - | - | -
(No1) | GAP [cytosol] + sedoheptulose-7-phosphate [cytosol] + 1.213e-05 prot_P37837 [peroxisome] => erythrose-4-phosphate [cytosol] + fructose-6-phosphate [cytosol] | several | - | - | -
(reversible) (No1) | erythrose-4-phosphate [cytosol] + fructose-6-phosphate [cytosol] + 1.213e-05 prot_P37837 [peroxisome] => GAP [cytosol] + sedoheptulose-7-phosphate [cytosol] | several | - | - | -
(reversible) (No1) | ADP [cytosol] + sedoheptulose-7-phosphate [cytosol] + 2.41546e-06 prot_Q9UHJ6 [peroxisome] => ATP [cytosol] + sedoheptulose [cytosol] | several | - | - | -
(No1) | ATP [cytosol] + sedoheptulose [cytosol] + 2.41546e-06 prot_Q9UHJ6 [peroxisome] => ADP [cytosol] + sedoheptulose-7-phosphate [cytosol] | several | - | - | -
(No1) | ATP [cytosol] + sedoheptulose [cytosol] + 2.5025e-05 prot_P50053 [peroxisome] => ADP [cytosol] + sedoheptulose-1-phosphate [cytosol] | several | - | - | -
(reversible) (No1) | ADP [cytosol] + sedoheptulose-1-phosphate [cytosol] + 2.5025e-05 prot_P50053 [peroxisome] => ATP [cytosol] + sedoheptulose [cytosol] | several | - | - | -
(No1) | fructose-6-phosphate [cytosol] + 8.34168e-08 prot_P06744 [peroxisome] => glucose-6-phosphate [cytosol] | several | - | - | -
(No1) | glucose-6-phosphate [cytosol] + 2.89352e-05 prot_Q9NPH2 [peroxisome] => 1D-myo-inositol-3-phosphate [cytosol] | several | - | - | -
(reversible) (No1) | glucose-6-phosphate [cytosol] + 8.34168e-08 prot_P06744 [peroxisome] => fructose-6-phosphate [cytosol] | several | - | - | -
(No1) | fructose-6-phosphate [cytosol] + 1.38889e-05 prot_P34949 [peroxisome] => mannose-6-phosphate [cytosol] | several | - | - | -
(No1) | H2O [cytosol] + mannose-6-phosphate [cytosol] + PEP [cytosol] + 0.000212044 prot_Q9NR45 [peroxisome] => 3-deoxy-D-glycero-D-galacto-2-nonulosonic acid-9-phosphate [cytosol] + Pi [cytosol] | several | - | - | -
(reversible) (No1) | mannose-6-phosphate [cytosol] + 1.38889e-05 prot_P34949 [peroxisome] => fructose-6-phosphate [cytosol] | several | - | - | -
(reversible) (No1) | fructose-6-phosphate [cytosol] + 8.34168e-08 prot_P06744 [peroxisome] => beta-D-glucose-6-phosphate [cytosol] | several | - | - | -
(No1) | beta-D-glucose-6-phosphate [cytosol] + 8.34168e-08 prot_P06744 [peroxisome] => glucose-6-phosphate [cytosol] | several | - | - | -
(reversible) (No1) | glucose-6-phosphate [cytosol] + 8.34168e-08 prot_P06744 [peroxisome] => beta-D-glucose-6-phosphate [cytosol] | several | - | - | -
(No1) | beta-D-glucose-6-phosphate [cytosol] + 8.34168e-08 prot_P06744 [peroxisome] => fructose-6-phosphate [cytosol] | several | - | - | -
(reversible) (No1) | glucose-6-phosphate [cytosol] + NADP+ [cytosol] + 7.93651e-08 prot_P11413 [peroxisome] => glucono-1,5-lactone-6-phosphate [cytosol] + H+ [cytosol] + NADPH [cytosol] | several | - | - | -
(No1) | glucono-1,5-lactone-6-phosphate [cytosol] + H+ [cytosol] + NADPH [cytosol] + 3.47222e-08 prot_P11413 [peroxisome] => glucose-6-phosphate [cytosol] + NADP+ [cytosol] | several | - | - | -
(No1) | 2,3-bisphospho-D-glycerate [cytosol] + H2O [cytosol] + 5.24109e-07 prot_P07738 [peroxisome] => 3-phospho-D-glycerate [cytosol] + Pi [cytosol] | several | - | - | -
(No1) | CoA [mitochondria] + S-acetyldihydrolipoamide [mitochondria] + 0.000115741 prot_P10515 [peroxisome] => acetyl-CoA [mitochondria] + dihydrolipoamide [mitochondria] | several | - | - | -
(No1) | acetyl-CoA [mitochondria] + H2O [mitochondria] + 0.000213675 prot_Q8WYK0 [peroxisome] => acetate [mitochondria] + CoA [mitochondria] | several | - | - | -
(No1) | acetyl-CoA [mitochondria] + glutamate [mitochondria] + 0.000356125 prot_Q8N159 [peroxisome] => CoA [mitochondria] + N-acetyl-L-glutamate [mitochondria] | several | - | - | -
(No1) | acetyl-CoA [mitochondria] + ATP [mitochondria] + H+ [mitochondria] + HCO3- [mitochondria] + 0.000225836 prot_O00763 [peroxisome] => ADP [mitochondria] + malonyl-CoA [mitochondria] + Pi [mitochondria] | several | - | - | -
(No1) | malonyl-CoA [mitochondria] + 2.05761e-06 prot_O95822 [peroxisome] => acetyl-CoA [mitochondria] + CO2 [mitochondria] | several | - | - | -
(reversible) (No1) | acetyl-CoA [mitochondria] + asparagine [mitochondria] + 0.000356125 prot_Q8N159 [peroxisome] => CoA [mitochondria] + N-acetyl-L-asparagine [mitochondria] | several | - | - | -
(No1) | CoA [mitochondria] + N-acetyl-L-asparagine [mitochondria] + 0.000356125 prot_Q8N159 [peroxisome] => acetyl-CoA [mitochondria] + asparagine [mitochondria] | several | - | - | -
(reversible) (No1) | acetyl-CoA [mitochondria] + alanine [mitochondria] + 0.000356125 prot_Q8N159 [peroxisome] => CoA [mitochondria] + N-acetyl-L-alanine [mitochondria] | several | - | - | -
(No1) | CoA [mitochondria] + N-acetyl-L-alanine [mitochondria] + 0.000356125 prot_Q8N159 [peroxisome] => acetyl-CoA [mitochondria] + alanine [mitochondria] | several | - | - | -
(reversible) (No1) | acetyl-CoA [mitochondria] + glycine [mitochondria] + 0.000173611 prot_O75600 [peroxisome] => CoA [mitochondria] + L-2-amino-3-oxobutanoic acid [mitochondria] | several | - | - | -
(No1) | CoA [mitochondria] + L-2-amino-3-oxobutanoic acid [mitochondria] + 5.35217e-08 prot_O75600 [peroxisome] => acetyl-CoA [mitochondria] + glycine [mitochondria] | several | - | - | -
(reversible) (No1) | 2 acetyl-CoA [mitochondria] + 0.00026455 prot_P24752 [peroxisome] => acetoacetyl-CoA [mitochondria] + CoA [mitochondria] | several | - | - | -
(No1) | acetoacetyl-CoA [mitochondria] + CoA [mitochondria] + 2.77778e-07 prot_P24752 [peroxisome] => 2 acetyl-CoA [mitochondria] | several | - | - | -
(reversible) (No1) | acetyl-CoA [mitochondria] + L-cystathionine [mitochondria] + 0.000356125 prot_Q8N159 [peroxisome] => CoA [mitochondria] + N-acetyl-L-cystathionine [mitochondria] | several | - | - | -
(No1) | CoA [mitochondria] + N-acetyl-L-cystathionine [mitochondria] + 0.000356125 prot_Q8N159 [peroxisome] => acetyl-CoA [mitochondria] + L-cystathionine [mitochondria] | several | - | - | -
(reversible) (No1) | acetyl-CoA [mitochondria] + methionine [mitochondria] + 0.000356125 prot_Q8N159 [peroxisome] => CoA [mitochondria] + N-acetylmethionine [mitochondria] | several | - | - | -
(No1) | CoA [mitochondria] + N-acetylmethionine [mitochondria] + 0.000356125 prot_Q8N159 [peroxisome] => acetyl-CoA [mitochondria] + methionine [mitochondria] | several | - | - | -
(reversible) (No1) | acetyl-CoA [mitochondria] + cysteine [mitochondria] + 0.000356125 prot_Q8N159 [peroxisome] => CoA [mitochondria] + N-acetyl-L-cysteine [mitochondria] | several | - | - | -
(No1) | CoA [mitochondria] + N-acetyl-L-cysteine [mitochondria] + 0.000356125 prot_Q8N159 [peroxisome] => acetyl-CoA [mitochondria] + cysteine [mitochondria] | several | - | - | -
(reversible) (No1) | acetyl-CoA [mitochondria] + H2O [mitochondria] + OAA [mitochondria] + 1.66334e-06 prot_O75390 [peroxisome] => citrate [mitochondria] + CoA [mitochondria] | several | - | - | -
(No1) | citrate [mitochondria] + CoA [mitochondria] + 1.66334e-06 prot_O75390 [peroxisome] => acetyl-CoA [mitochondria] + H2O [mitochondria] + OAA [mitochondria] | several | - | - | -
(No1) | GTP [mitochondria] + OAA [mitochondria] + 5.14403e-06 prot_Q16822 [peroxisome] => CO2 [mitochondria] + GDP [mitochondria] + PEP [mitochondria] | several | - | - | -
(No1) | L-erythro-4-hydroxyglutamate [mitochondria] + OAA [mitochondria] + 1.80375e-07 prot_P00505 [peroxisome] => 4-hydroxy-2-oxoglutarate [mitochondria] + aspartate [mitochondria] | several | - | - | -
(No1) | 4-hydroxy-2-oxoglutarate [mitochondria] + 3.56125e-05 prot_Q86XE5 [peroxisome] => glyoxalate [mitochondria] + pyruvate [mitochondria] | several | - | - | -
(No1) | ATP [mitochondria] + H+ [mitochondria] + HCO3- [mitochondria] + pyruvate [mitochondria] + 4.62963e-06 prot_P11498 [peroxisome] => ADP [mitochondria] + OAA [mitochondria] + Pi [mitochondria] | several | - | - | -
(No1) | H+ [mitochondria] + NADH [mitochondria] + OAA [mitochondria] + 2.52525e-09 prot_P40926 [peroxisome] => malate [mitochondria] + NAD+ [mitochondria] | several | - | - | -
(reversible) (No1) | malate [mitochondria] + NAD+ [mitochondria] + 5.87392e-08 prot_P40926 [peroxisome] => H+ [mitochondria] + NADH [mitochondria] + OAA [mitochondria] | several | - | - | -
(reversible) (No1) | glutamate [mitochondria] + OAA [mitochondria] + 1.80375e-07 prot_P00505 [peroxisome] => AKG [mitochondria] + aspartate [mitochondria] | several | - | - | -
(No1) | AKG [mitochondria] + aspartate [mitochondria] + 1.80375e-07 prot_P00505 [peroxisome] => glutamate [mitochondria] + OAA [mitochondria] | several | - | - | -
(No1) | glutamate [mitochondria] + H+ [mitochondria] + NADH [mitochondria] + 1.11111e-05 prot_P30038 [peroxisome] => H2O [mitochondria] + L-glutamate 5-semialdehyde [mitochondria] + NAD+ [mitochondria] | several | - | - | -
(reversible) (No1) | H2O [mitochondria] + L-glutamate 5-semialdehyde [mitochondria] + NAD+ [mitochondria] + 0.000173611 prot_P30038 [peroxisome] => glutamate [mitochondria] + H+ [mitochondria] + NADH [mitochondria] | several | - | - | -
(No1) | ATP [mitochondria] + glutamate [mitochondria] + 1.66334e-05 prot_P54886 [peroxisome] => ADP [mitochondria] + glutamyl-5-phosphate [mitochondria] | several | - | - | -
(No1) | glutamyl-5-phosphate [mitochondria] + H+ [mitochondria] + NADPH [mitochondria] + 6.45995e-07 prot_P54886 [peroxisome] => L-glutamate 5-semialdehyde [mitochondria] + NADP+ [mitochondria] + Pi [mitochondria] | several | - | - | -
(reversible) (No1) | glutamate [mitochondria] + L-glutamate 5-semialdehyde [mitochondria] + 6.45995e-05 prot_P04181 [peroxisome] => AKG [mitochondria] + ornithine [mitochondria] | several | - | - | -
(No1) | 3-sulfinoalanine [mitochondria] + AKG [mitochondria] + 1.80375e-07 prot_P00505 [peroxisome] => 3-sulfinylpyruvic acid [mitochondria] + glutamate [mitochondria] | several | - | - | -
(No1) | 2-oxoadipate [mitochondria] + glutamate [mitochondria] + 5.73921e-05 prot_Q8N5Z0 [peroxisome] => AKG [mitochondria] + L-2-aminoadipate [mitochondria] | several | - | - | -
(No1) | AKG [mitochondria] + alanine [mitochondria] + 3.21502e-05 prot_Q8TD30 [peroxisome] => glutamate [mitochondria] + pyruvate [mitochondria] | several | - | - | -
(No1) | 2-methyl-3-oxopropanoate [mitochondria] + glutamate [mitochondria] + 7.82473e-06 prot_P80404 [peroxisome] => AKG [mitochondria] + L-3-amino-isobutanoate [mitochondria] | several | - | - | -
(No1) | 4-aminobutyrate [mitochondria] + AKG [mitochondria] + 7.82473e-06 prot_P80404 [peroxisome] => glutamate [mitochondria] + succinate semialdehyde [mitochondria] | several | - | - | -
(No1) | 3-sulfopyruvate [mitochondria] + glutamate [mitochondria] + 1.80375e-07 prot_P00505 [peroxisome] => AKG [mitochondria] + L-cysteate [mitochondria] | several | - | - | -
(No1) | AKG [mitochondria] + ornithine [mitochondria] + 6.45995e-05 prot_P04181 [peroxisome] => glutamate [mitochondria] + L-glutamate 5-semialdehyde [mitochondria] | several | - | - | -
(No1) | 3-oxopropanoate [mitochondria] + glutamate [mitochondria] + 7.82473e-06 prot_P80404 [peroxisome] => AKG [mitochondria] + beta-alanine [mitochondria] | several | - | - | -
(No1) | AKG [mitochondria] + H+ [mitochondria] + lysine [mitochondria] + NADPH [mitochondria] + 6.94444e-08 prot_Q9UDR5 [peroxisome] => H2O [mitochondria] + NADP+ [mitochondria] + saccharopine [mitochondria] | several | - | - | -
(No1) | H2O [mitochondria] + NADP+ [mitochondria] + saccharopine [mitochondria] + 2.01434e-06 prot_Q9UDR5 [peroxisome] => 2-aminoadipate 6-semialdehyde [mitochondria] + glutamate [mitochondria] + H+ [mitochondria] + NADPH [mitochondria] | several | - | - | -
(No1) | 2-aminoadipate 6-semialdehyde [mitochondria] + H2O [mitochondria] + NAD+ [mitochondria] + 1.06428e-06 prot_P49419 [peroxisome] => H+ [mitochondria] + L-2-aminoadipate [mitochondria] + NADH [mitochondria] | several | - | - | -
(reversible) (No1) | AKG [mitochondria] + L-2-aminoadipate [mitochondria] + 1.80375e-07 prot_Q8N5Z0 [peroxisome] => 2-oxoadipate [mitochondria] + glutamate [mitochondria] | several | - | - | -
(No1) | 10-formyl-THF [mitochondria] + 4 ATP [mitochondria] + 4 glutamate [mitochondria] + 0.000138889 prot_Q05932 [peroxisome] => 10-formyl-THF-glu(5) [mitochondria] + 4 ADP [mitochondria] + 4 Pi [mitochondria] | several | - | - | -
(No1) | 10-formyl-THF-glu(5) [mitochondria] + ATP [mitochondria] + glutamate [mitochondria] + 0.000138889 prot_Q05932 [peroxisome] => 10-formyl-THF-glu(6) [mitochondria] + ADP [mitochondria] + Pi [mitochondria] | several | - | - | -
(No1) | 10-formyl-THF-glu(6) [mitochondria] + ATP [mitochondria] + glutamate [mitochondria] + 0.000138889 prot_Q05932 [peroxisome] => 10-formyl-THF-glu(7) [mitochondria] + ADP [mitochondria] + Pi [mitochondria] | several | - | - | -
(No1) | 4 ATP [mitochondria] + dihydrofolate [mitochondria] + 4 glutamate [mitochondria] + 0.000138889 prot_Q05932 [peroxisome] => 4 ADP [mitochondria] + pentaglutamyl-folate(DHF) [mitochondria] + 4 Pi [mitochondria] | several | - | - | -
(No1) | ATP [mitochondria] + glutamate [mitochondria] + pentaglutamyl-folate(DHF) [mitochondria] + 0.000138889 prot_Q05932 [peroxisome] => ADP [mitochondria] + hexaglutamyl-folate(DHF) [mitochondria] + Pi [mitochondria] | several | - | - | -
(No1) | ATP [mitochondria] + glutamate [mitochondria] + hexaglutamyl-folate(DHF) [mitochondria] + 0.000138889 prot_Q05932 [peroxisome] => ADP [mitochondria] + heptaglutamyl-folate(DHF) [mitochondria] + Pi [mitochondria] | several | - | - | -
(No1) | 4 ATP [mitochondria] + 4 glutamate [mitochondria] + THF [mitochondria] + 0.000138889 prot_Q05932 [peroxisome] => 4 ADP [mitochondria] + pentaglutamyl-folate(THF) [mitochondria] + 4 Pi [mitochondria] | several | - | - | -
(No1) | ATP [mitochondria] + glutamate [mitochondria] + pentaglutamyl-folate(THF) [mitochondria] + 0.000138889 prot_Q05932 [peroxisome] => ADP [mitochondria] + hexaglutamyl-folate(THF) [mitochondria] + Pi [mitochondria] | several | - | - | -
(No1) | ATP [mitochondria] + glutamate [mitochondria] + hexaglutamyl-folate(THF) [mitochondria] + 0.000138889 prot_Q05932 [peroxisome] => ADP [mitochondria] + heptaglutamyl-folate(THF) [mitochondria] + Pi [mitochondria] | several | - | - | -
(reversible) (No1) | glutamate [mitochondria] + pyruvate [mitochondria] + 3.21502e-05 prot_Q8TD30 [peroxisome] => AKG [mitochondria] + alanine [mitochondria] | several | - | - | -
(No1) | AKG [mitochondria] + valine [mitochondria] + 2.24739e-07 prot_O15382 [peroxisome] => 3-methyl-2-oxobutyrate [mitochondria] + glutamate [mitochondria] | several | - | - | -
(reversible) (No1) | glutamate [mitochondria] + succinate semialdehyde [mitochondria] + 2.57202e-05 prot_P80404 [peroxisome] => 4-aminobutyrate [mitochondria] + AKG [mitochondria] | several | - | - | -
(No1) | AKG [mitochondria] + isoleucine [mitochondria] + 2.24739e-07 prot_O15382 [peroxisome] => 2-oxo-3-methylvalerate [mitochondria] + glutamate [mitochondria] | several | - | - | -
(reversible) (No1) | glutamate [mitochondria] + mercaptopyruvate [mitochondria] + 1.18708e-06 prot_P00505 [peroxisome] => AKG [mitochondria] + cysteine [mitochondria] | several | - | - | -
(No1) | AKG [mitochondria] + leucine [mitochondria] + 2.24739e-07 prot_O15382 [peroxisome] => 4-methyl-2-oxopentanoate [mitochondria] + glutamate [mitochondria] | several | - | - | -
(No1) | AKG [mitochondria] + cysteine [mitochondria] + 1.80375e-07 prot_P00505 [peroxisome] => glutamate [mitochondria] + mercaptopyruvate [mitochondria] | several | - | - | -
(reversible) (No1) | AKG [mitochondria] + L-3-amino-isobutanoate [mitochondria] + 7.82473e-06 prot_P80404 [peroxisome] => 2-methyl-3-oxopropanoate [mitochondria] + glutamate [mitochondria] | several | - | - | -
(No1) | 2-methyl-3-oxopropanoate [mitochondria] + alanine [mitochondria] + 2.12044e-06 prot_Q9BYV1 [peroxisome] => D-3-amino-isobutanoate [mitochondria] + pyruvate [mitochondria] | several | - | - | -
(reversible) (No1) | D-3-amino-isobutanoate [mitochondria] + pyruvate [mitochondria] + 3.21502e-05 prot_Q9BYV1 [peroxisome] => 2-methyl-3-oxopropanoate [mitochondria] + alanine [mitochondria] | several | - | - | -
(No1) | 2-methyl-3-oxopropanoate [mitochondria] + CoA [mitochondria] + NAD+ [mitochondria] + 2.20459e-05 prot_Q02252 [peroxisome] => (R)-methylmalonyl-CoA [mitochondria] + H+ [mitochondria] + NADH [mitochondria] | several | - | - | -
(No1) | (R)-methylmalonyl-CoA [mitochondria] + 7.03235e-05 prot_P22033 [peroxisome] => succinyl-CoA [mitochondria] | several | - | - | -
(No1) | 2-methyl-3-oxopropanoate [mitochondria] + CoA [mitochondria] + NAD+ [mitochondria] + 2.20459e-05 prot_Q02252 [peroxisome] => CO2 [mitochondria] + H+ [mitochondria] + NADH [mitochondria] + propanoyl-CoA [mitochondria] | several | - | - | -
(No1) | propanoyl-CoA [mitochondria] + ubiquinone [mitochondria] + 7.78089e-06 prot_P11310 [peroxisome] => acrylyl-CoA [mitochondria] + ubiquinol [mitochondria] | several | - | - | -
(No1) | H+ [mitochondria] + NADH [mitochondria] + pyruvate [mitochondria] + 1.19218e-07 prot_P00338 [peroxisome] => L-lactate [mitochondria] + NAD+ [mitochondria] | several | - | - | -
(reversible) (No1) | L-lactate [mitochondria] + NAD+ [mitochondria] + 4.2735e-06 prot_P00338 [peroxisome] => H+ [mitochondria] + NADH [mitochondria] + pyruvate [mitochondria] | several | - | - | -
(reversible) (No1) | AKG [mitochondria] + L-cysteate [mitochondria] + 1.80375e-07 prot_P00505 [peroxisome] => 3-sulfopyruvate [mitochondria] + glutamate [mitochondria] | several | - | - | -
(reversible) (No1) | 3-sulfopyruvate [mitochondria] + H+ [mitochondria] + NADH [mitochondria] + 2.52525e-09 prot_P40926 [peroxisome] => (S)-3-sulfolactate [mitochondria] + NAD+ [mitochondria] | several | - | - | -
(No1) | (S)-3-sulfolactate [mitochondria] + NAD+ [mitochondria] + 8.96057e-08 prot_P40926 [peroxisome] => 3-sulfopyruvate [mitochondria] + H+ [mitochondria] + NADH [mitochondria] | several | - | - | -
(reversible) (No1) | AKG [mitochondria] + beta-alanine [mitochondria] + 7.82473e-06 prot_P80404 [peroxisome] => 3-oxopropanoate [mitochondria] + glutamate [mitochondria] | several | - | - | -
(No1) | 3-oxopropanoate [mitochondria] + CoA [mitochondria] + NAD+ [mitochondria] + 2.20459e-05 prot_Q02252 [peroxisome] => acetyl-CoA [mitochondria] + CO2 [mitochondria] + H+ [mitochondria] + NADH [mitochondria] | several | - | - | -
(reversible) (No1) | L-glutamate 5-semialdehyde [mitochondria] + 1.11111e-05 prot_P30038 [peroxisome] => 1-pyrroline-5-carboxylate [mitochondria] + H2O [mitochondria] | several | - | - | -
(No1) | 1-pyrroline-5-carboxylate [mitochondria] + 2 H2O [mitochondria] + NAD+ [mitochondria] + 1.11111e-05 prot_P30038 [peroxisome] => glutamate [mitochondria] + H+ [mitochondria] + NADH [mitochondria] | several | - | - | -
(No1) | 1-pyrroline-5-carboxylate [mitochondria] + H2O [mitochondria] + 1.11111e-05 prot_P30038 [peroxisome] => L-glutamate 5-semialdehyde [mitochondria] | several | - | - | -
(No1) | H2O [mitochondria] + NADP+ [mitochondria] + succinate semialdehyde [mitochondria] + 1.19218e-07 prot_P00338 [peroxisome] => H+ [mitochondria] + NADPH [mitochondria] + succinate [mitochondria] | several | - | - | -
(reversible) (No1) | carbamoyl-phosphate [mitochondria] + ornithine [mitochondria] + 6.45995e-08 prot_P00480 [peroxisome] => citrulline [mitochondria] + Pi [mitochondria] | several | - | - | -
(No1) | citrulline [mitochondria] + Pi [mitochondria] + 6.45995e-08 prot_P00480 [peroxisome] => carbamoyl-phosphate [mitochondria] + ornithine [mitochondria] | several | - | - | -
(reversible) (No1) | malate [mitochondria] + 5.14403e-07 prot_P07954 [peroxisome] => fumarate [mitochondria] + H2O [mitochondria] | several | - | - | -
(No1) | fumarate [mitochondria] + H2O [mitochondria] + 2.41546e-07 prot_P07954 [peroxisome] => malate [mitochondria] | several | - | - | -
(No1) | citrate [mitochondria] + 1.72533e-06 prot_Q8N0X4 [peroxisome] => acetate [mitochondria] + OAA [mitochondria] | several | - | - | -
(No1) | 5,10-methylene-THF [mitochondria] + glycine [mitochondria] + H2O [mitochondria] + 5.55556e-05 prot_P34897 [peroxisome] => serine [mitochondria] + THF [mitochondria] | several | - | - | -
(reversible) (No1) | serine [mitochondria] + THF [mitochondria] + 3.10366e-05 prot_P34897 [peroxisome] => 5,10-methylene-THF [mitochondria] + glycine [mitochondria] + H2O [mitochondria] | several | - | - | -
(reversible) (No1) | 5,10-methylene-THF [mitochondria] + NADP+ [mitochondria] + 2.07297e-06 prot_P13995 [peroxisome] => 5,10-methenyl-THF [mitochondria] + NADPH [mitochondria] | several | - | - | -
(No1) | 5,10-methenyl-THF [mitochondria] + NADPH [mitochondria] + 2.07297e-06 prot_P13995 [peroxisome] => 5,10-methylene-THF [mitochondria] + NADP+ [mitochondria] | several | - | - | -
(No1) | 5,10-methenyl-THF [mitochondria] + H2O [mitochondria] + 1.32908e-05 prot_P48728 [peroxisome] => 5-formyl-THF [mitochondria] + H+ [mitochondria] | several | - | - | -
(No1) | 5-formyl-THF [mitochondria] + ATP [mitochondria] + H+ [mitochondria] + 0.000277778 prot_P49914 [peroxisome] => 5,10-methenyl-THF [mitochondria] + ADP [mitochondria] + Pi [mitochondria] | several | - | - | -
(No1) | FAD [mitochondria] + sarcosine [mitochondria] + THF [mitochondria] + 0.0042735 prot_Q9UL12 [peroxisome] => 5,10-methylene-THF [mitochondria] + FADH2 [mitochondria] + glycine [mitochondria] | several | - | - | -
(reversible) (No1) | dihydrolipoamide [mitochondria] + isobutyryl-CoA [mitochondria] + 9.92063e-06 prot_P11182 [peroxisome] => CoA [mitochondria] + S-(2-methylpropanoyl)-dihydrolipoamide [mitochondria] | several | - | - | -
(No1) | CoA [mitochondria] + S-(2-methylpropanoyl)-dihydrolipoamide [mitochondria] + 5.35217e-08 prot_P11182 [peroxisome] => dihydrolipoamide [mitochondria] + isobutyryl-CoA [mitochondria] | several | - | - | -
(reversible) (No1) | FAD [mitochondria] + isobutyryl-CoA [mitochondria] + 6.82501e-06 prot_P45954 [peroxisome] => FADH2 [mitochondria] + methacrylyl-CoA [mitochondria] | several | - | - | -
(No1) | FADH2 [mitochondria] + methacrylyl-CoA [mitochondria] + 6.82501e-06 prot_P45954 [peroxisome] => FAD [mitochondria] + isobutyryl-CoA [mitochondria] | several | - | - | -
(No1) | ethanol + H2O2 + 3.7037e-05 prot_Q6IB77 => acetaldehyde + 2 H2O | peroxisome | - | - | -
(No1) | ethanol [cytosol] + H+ [cytosol] + NADPH [cytosol] + O2 [cytosol] + 2.94256e-06 prot_P05181 [peroxisome] => acetaldehyde [cytosol] + 2 H2O [cytosol] + NADP+ [cytosol] | several | - | - | -
(No1) | glycogenin G11 [cytosol] + 2.77778e-07 prot_Q04446 [peroxisome] => glycogenin G4G7 [cytosol] | several | - | - | -
(No1) | glycogenin G4G4 [cytosol] + 1.08085e-07 prot_P35573 [peroxisome] => glycogenin G7G1 [cytosol] | several | - | - | -
(No1) | glycogenin G7G1 [cytosol] + H2O [cytosol] + 1.08085e-07 prot_P35573 [peroxisome] => glucose [cytosol] + glycogenin G7 [cytosol] | several | - | - | -
(reversible) (No1) | glucose [cytosol] + 1.6835e-08 prot_Q96C23 [peroxisome] => beta-D-glucose [cytosol] | several | - | - | -
(No1) | beta-D-glucose [cytosol] + 1.6835e-08 prot_Q96C23 [peroxisome] => glucose [cytosol] | several | - | - | -
(No1) | ADP [cytosol] + beta-D-glucose [cytosol] + 2.39464e-06 prot_Q9BRR6 [peroxisome] => AMP [cytosol] + beta-D-glucose-6-phosphate [cytosol] | several | - | - | -
(No1) | H2O [lysosome] + maltotriose [lysosome] + 2.79455e-07 prot_P10253 [peroxisome] => glucose [lysosome] + maltose [lysosome] | several | - | - | -
(No1) | H2O [lysosome] + maltose [lysosome] + 2.17354e-07 prot_P10253 [peroxisome] => 2 glucose [lysosome] | several | - | - | -
(No1) | 8 H2O [extracellular] + starch structure 1 [extracellular] + 3.37519e-07 prot_O43451 [peroxisome] => 8 glucose [extracellular] + starch structure 2 [extracellular] | several | - | - | -
(No1) | H2O [extracellular] + starch structure 2 [extracellular] + 2.15332e-06 prot_P14410 [peroxisome] => glucose [extracellular] + maltose [extracellular] | several | - | - | -
(No1) | ATP [cytosol] + D-tagatose [cytosol] + 2.5025e-05 prot_P50053 [peroxisome] => ADP [cytosol] + D-tagatose-6-phosphate [cytosol] | several | - | - | -
(No1) | H2O [lysosome] + lactose [lysosome] + 8.21828e-06 prot_P09848 [peroxisome] => galactose [lysosome] + glucose [lysosome] | several | - | - | -
(No1) | GDP-mannose [cytosol] + 3.14941e-05 prot_O60547 [peroxisome] => GDP-4-dehydro-6-deoxy-D-mannose [cytosol] + H2O [cytosol] | several | - | - | -
(No1) | GDP-4-dehydro-6-deoxy-D-mannose [cytosol] + H+ [cytosol] + NADH [cytosol] + 0.00037037 prot_Q13630 [peroxisome] => GDP-L-fucose [cytosol] + NAD+ [cytosol] | several | - | - | -
(No1) | GDP-4-dehydro-6-deoxy-D-mannose [cytosol] + H+ [cytosol] + NADPH [cytosol] + 0.00037037 prot_Q13630 [peroxisome] => GDP-L-fucose [cytosol] + NADP+ [cytosol] | several | - | - | -
(No1) | H+ [cytosol] + L-xylulose [cytosol] + NADPH [cytosol] + 7.12251e-06 prot_Q7Z4W1 [peroxisome] => NADP+ [cytosol] + xylitol [cytosol] | several | - | - | -
(No1) | D-xylose [cytosol] + NADP+ [cytosol] + 7.80275e-07 prot_Q9UQ10 [peroxisome] => D-xylonolactone [cytosol] + H+ [cytosol] + NADPH [cytosol] | several | - | - | -
(No1) | ATP [cytosol] + D-ribulose [cytosol] + 5.81004e-06 prot_Q9H477 [peroxisome] => ADP [cytosol] + ribulose-5-phosphate [cytosol] | several | - | - | -
(reversible) (No1) | ribulose-5-phosphate [cytosol] + 5.34188e-09 prot_P49247 [peroxisome] => ribose-5-phosphate [cytosol] | several | - | - | -
(No1) | ribose-5-phosphate [cytosol] + 5.34188e-09 prot_P49247 [peroxisome] => ribulose-5-phosphate [cytosol] | several | - | - | -
(No1) | acetone [cytosol] + H+ [cytosol] + NADPH [cytosol] + O2 [cytosol] + 2.94256e-06 prot_P05181 [peroxisome] => H2O [cytosol] + hydroxyacetone [cytosol] + NADP+ [cytosol] | several | - | - | -
(No1) | H+ [cytosol] + hydroxyacetone [cytosol] + NADPH [cytosol] + O2 [cytosol] + 2.94256e-06 prot_P05181 [peroxisome] => 2 H2O [cytosol] + methylglyoxal [cytosol] + NADP+ [cytosol] | several | - | - | -
(No1) | H2O [cytosol] + methylglyoxal [cytosol] + NADP+ [cytosol] + 1.73611e-06 prot_Q8N4Q0 [peroxisome] => H+ [cytosol] + NADPH [cytosol] + pyruvate [cytosol] | several | - | - | -
(No1) | glutamine [cytosol] + pyruvate [cytosol] + 1.85185e-05 prot_Q16773 [peroxisome] => 2-oxoglutaramate [cytosol] + alanine [cytosol] | several | - | - | -
(No1) | 2-oxoglutaramate [cytosol] + H2O [cytosol] + 1.5873e-05 prot_Q9NQR4 [peroxisome] => AKG [cytosol] + NH3 [cytosol] | several | - | - | -
(No1) | AKG [cytosol] + FADH2 [cytosol] + 0.00347222 prot_Q9H9P8 [peroxisome] => 2-hydroxyglutarate [cytosol] + FAD [cytosol] | several | - | - | -
(No1) | AKG [cytosol] + H+ [cytosol] + NADH [cytosol] + 2.52525e-09 prot_O43175 [peroxisome] => 2-hydroxyglutarate [cytosol] + NAD+ [cytosol] | several | - | - | -
(No1) | AKG [cytosol] + alanine [cytosol] + 3.21502e-05 prot_P24298 [peroxisome] => glutamate [cytosol] + pyruvate [cytosol] | several | - | - | -
(No1) | 3-phosphonooxypyruvate [cytosol] + glutamate [cytosol] + 0.00015873 prot_Q9Y617 [peroxisome] => 3-phosphoserine [cytosol] + AKG [cytosol] | several | - | - | -
(reversible) (No1) | 3-phosphoserine [cytosol] + AKG [cytosol] + 0.00015873 prot_Q9Y617 [peroxisome] => 3-phosphonooxypyruvate [cytosol] + glutamate [cytosol] | several | - | - | -
(No1) | 5 ATP [cytosol] + 5 glutamate [cytosol] + THF [cytosol] + 0.000138889 prot_Q05932 [peroxisome] => 5 ADP [cytosol] + 5 Pi [cytosol] + THF-hexaglutamate [cytosol] | several | - | - | -
(No1) | 5 H2O [cytosol] + THF-hexaglutamate [cytosol] + 5.76302e-06 prot_Q92820 [peroxisome] => 5 glutamate [cytosol] + THF [cytosol] | several | - | - | -
(No1) | 5-formiminotetrahydrofolate [cytosol] + glutamate [cytosol] + 2.12044e-05 prot_O95954 [peroxisome] => N-formimino-L-glutamate [cytosol] + THF [cytosol] | several | - | - | -
(reversible) (No1) | N-formimino-L-glutamate [cytosol] + THF [cytosol] + 2.12044e-05 prot_O95954 [peroxisome] => 5-formiminotetrahydrofolate [cytosol] + glutamate [cytosol] | several | - | - | -
(reversible) (No1) | 5-formiminotetrahydrofolate [cytosol] + H+ [cytosol] + 2.12044e-05 prot_O95954 [peroxisome] => 5,10-methenyl-THF [cytosol] + NH3 [cytosol] | several | - | - | -
(No1) | 5,10-methenyl-THF [cytosol] + NH3 [cytosol] + 9.2285e-07 prot_O95954 [peroxisome] => 5-formiminotetrahydrofolate [cytosol] + H+ [cytosol] | several | - | - | -
(No1) | 5,10-methenyl-THF [cytosol] + NADPH [cytosol] + 1.73611e-05 prot_P11586 [peroxisome] => 5,10-methylene-THF [cytosol] + NADP+ [cytosol] | several | - | - | -
(No1) | 5,10-methylene-THF [cytosol] + dUMP [cytosol] + 5.78704e-06 prot_P04818 [peroxisome] => dihydrofolate [cytosol] + dTMP [cytosol] | several | - | - | -
(No1) | 4 ATP [cytosol] + dihydrofolate [cytosol] + 4 glutamate [cytosol] + 0.000138889 prot_Q05932 [peroxisome] => 4 ADP [cytosol] + pentaglutamyl-folate(DHF) [cytosol] + 4 Pi [cytosol] | several | - | - | -
(No1) | ATP [cytosol] + glutamate [cytosol] + pentaglutamyl-folate(DHF) [cytosol] + 0.000138889 prot_Q05932 [peroxisome] => ADP [cytosol] + hexaglutamyl-folate(DHF) [cytosol] + Pi [cytosol] | several | - | - | -
(No1) | ATP [cytosol] + glutamate [cytosol] + hexaglutamyl-folate(DHF) [cytosol] + 0.000138889 prot_Q05932 [peroxisome] => ADP [cytosol] + heptaglutamyl-folate(DHF) [cytosol] + Pi [cytosol] | several | - | - | -
(reversible) (No1) | dihydrofolate [cytosol] + dTMP [cytosol] + 5.78704e-06 prot_P04818 [peroxisome] => 5,10-methylene-THF [cytosol] + dUMP [cytosol] | several | - | - | -
(No1) | 5,10-methylene-THF [cytosol] + H+ [cytosol] + NADPH [cytosol] + 1.73611e-06 prot_P42898 [peroxisome] => 5-methyl-THF [cytosol] + NADP+ [cytosol] | several | - | - | -
(No1) | 5-methyl-THF [cytosol] + homocysteine [cytosol] + 3.33467e-05 prot_Q99707 [peroxisome] => methionine [cytosol] + THF [cytosol] | several | - | - | -
(No1) | H2O [cytosol] + methionine [cytosol] + O2 [cytosol] + 2.71003e-07 prot_Q96RQ9 [peroxisome] => 4-methylthio-2-oxobutanoic acid [cytosol] + H2O2 [cytosol] + NH3 [cytosol] | several | - | - | -
(No1) | 4-methylthio-2-oxobutanoic acid [cytosol] + glutamate [cytosol] + 4.82253e-07 prot_P05906 [peroxisome] => AKG [cytosol] + methionine [cytosol] | several | - | - | -
(No1) | (S)-2-aminobutanoate [cytosol] + AKG [cytosol] + 3.21502e-05 prot_P24298 [peroxisome] => 2-oxobutyrate [cytosol] + glutamate [cytosol] | several | - | - | -
(reversible) (No1) | 2-oxobutyrate [cytosol] + glutamate [cytosol] + 3.21502e-05 prot_P24298 [peroxisome] => (S)-2-aminobutanoate [cytosol] + AKG [cytosol] | several | - | - | -
(No1) | AKG [cytosol] + N6,N6,N6-trimethyl-L-lysine [cytosol] + O2 [cytosol] + 3.96825e-06 prot_Q9NVH6 [peroxisome] => 3-hydroxy-N6,N6,N6-trimethyl-L-lysine [cytosol] + CO2 [cytosol] + succinate [cytosol] | several | - | - | -
(No1) | 3-hydroxy-N6,N6,N6-trimethyl-L-lysine [cytosol] + H+ [cytosol] + 4.34028e-07 prot_P34897 [peroxisome] => 4-trimethylammoniobutanal [cytosol] + glycine [cytosol] | several | - | - | -
(No1) | 4-trimethylammoniobutanal [cytosol] + H2O [cytosol] + NAD+ [cytosol] + 3.6075e-05 prot_P49189 [peroxisome] => gamma-butyrobetaine [cytosol] + 2 H+ [cytosol] + NADH [cytosol] | several | - | - | -
(No1) | AKG [cytosol] + gamma-butyrobetaine [cytosol] + O2 [cytosol] + 8.16993e-06 prot_O75936 [peroxisome] => CO2 [cytosol] + L-carnitine [cytosol] + succinate [cytosol] | several | - | - | -
(No1) | 5-phosphoribosylamine [cytosol] + ATP [cytosol] + glycine [cytosol] + 6.94444e-06 prot_P22102 [peroxisome] => ADP [cytosol] + GAR [cytosol] + Pi [cytosol] | several | - | - | -
(No1) | 10-formyl-THF [cytosol] + GAR [cytosol] + 6.94444e-06 prot_P22102 [peroxisome] => N-formyl-GAR [cytosol] + THF [cytosol] | several | - | - | -
(No1) | ATP [cytosol] + glutamine [cytosol] + H2O [cytosol] + N-formyl-GAR [cytosol] + 0.00555556 prot_O15067 [peroxisome] => 5-phosphoribosylformylglycinamidine [cytosol] + ADP [cytosol] + glutamate [cytosol] + Pi [cytosol] | several | - | - | -
(No1) | 5-phosphoribosylformylglycinamidine [cytosol] + ATP [cytosol] + 6.94444e-06 prot_P22102 [peroxisome] => ADP [cytosol] + AIR [cytosol] + Pi [cytosol] | several | - | - | -
(reversible) (No1) | AIR [cytosol] + CO2 [cytosol] + 3.6075e-06 prot_P22234 [peroxisome] => 5-phosphoribosyl-4-carboxy-5-aminoimidazole [cytosol] | several | - | - | -
(No1) | 5-phosphoribosyl-4-carboxy-5-aminoimidazole [cytosol] + 3.6075e-06 prot_P22234 [peroxisome] => AIR [cytosol] + CO2 [cytosol] | several | - | - | -
(No1) | 5-phosphoribosyl-4-carboxy-5-aminoimidazole [cytosol] + aspartate [cytosol] + ATP [cytosol] + 3.6075e-06 prot_P22234 [peroxisome] => ADP [cytosol] + Pi [cytosol] + SAICAR [cytosol] | several | - | - | -
(No1) | 2-oxoadipate [cytosol] + glutamate [cytosol] + 5.73921e-05 prot_Q8N5Z0 [peroxisome] => AKG [cytosol] + L-2-aminoadipate [cytosol] | several | - | - | -
(No1) | AKG [cytosol] + valine [cytosol] + 2.24739e-07 prot_P54687 [peroxisome] => 3-methyl-2-oxobutyrate [cytosol] + glutamate [cytosol] | several | - | - | -
(No1) | 5-formyl-THF [cytosol] + glutamate [cytosol] + 2.12044e-05 prot_O95954 [peroxisome] => N-formimino-L-glutamate [cytosol] + THF [cytosol] | several | - | - | -
(No1) | serine [cytosol] + THF [cytosol] + 3.10366e-05 prot_P34896 [peroxisome] => 5,10-methylene-THF [cytosol] + glycine [cytosol] + H2O [cytosol] | several | - | - | -
(No1) | 5,10-methylene-THF [cytosol] + H+ [cytosol] + NADH [cytosol] + 1.73611e-06 prot_P42898 [peroxisome] => 5-methyl-THF [cytosol] + NAD+ [cytosol] | several | - | - | -
(reversible) (No1) | 5,10-methylene-THF [cytosol] + glycine [cytosol] + H2O [cytosol] + 5.55556e-05 prot_P34896 [peroxisome] => serine [cytosol] + THF [cytosol] | several | - | - | -
(No1) | pyruvate [cytosol] + serine [cytosol] + 0.000771605 prot_P21549 [peroxisome] => alanine [cytosol] + hydroxypyruvate [cytosol] | several | - | - | -
(No1) | alanine [cytosol] + pyridoxal-phosphate [cytosol] + selenide [cytosol] + 6.03865e-06 prot_Q96I15 [peroxisome] => pyridoxine-phosphate [cytosol] + selenocysteine [cytosol] | several | - | - | -
(No1) | O2 [cytosol] + pyridoxine-phosphate [cytosol] + 0.000396825 prot_Q9NVS9 [peroxisome] => H2O2 [cytosol] + pyridoxal-phosphate [cytosol] | several | - | - | -
(reversible) (No1) | pyridoxine-phosphate [cytosol] + selenocysteine [cytosol] + 6.03865e-06 prot_Q96I15 [peroxisome] => alanine [cytosol] + pyridoxal-phosphate [cytosol] + selenide [cytosol] | several | - | - | -
(No1) | dithiothreitol [cytosol] + selenocysteine [cytosol] + 6.03865e-06 prot_Q96I15 [peroxisome] => alanine [cytosol] + oxidized dithiothreitol [cytosol] + selenide [cytosol] | several | - | - | -
(No1) | H2O [cytosol] + oxidized dithiothreitol [cytosol] + vitamin K [cytosol] + 2.15332e-05 prot_Q9BQB6 [peroxisome] => dithiothreitol [cytosol] + vitamin K epoxide [cytosol] | several | - | - | -